Sesquiterpenoid and triterpenoid biosynthesis in Legionella longbeachae serogroup 1 (strain NSW150)
Subsystem of Path2Models BMID000000140243, a genome-scale metabolic model of Legionella longbeachae serogroup 1 (strain NSW150). It holds 1 reaction.
The model assigns no subsystems; reactions are grouped by the KEGG pathway of their KEGG reaction, so a group may be only a fragment of its pathway. Arrows are two-way because the pipeline did not curate directions.

1. 2-trans,6-trans-farnesol:NADP+ 1-oxidoreductase (MNXR7098_i), EC 1.1.1.216
   H(+) + (2E,6E)-farnesal + NADPH <-> (2E,6E)-farnesol + NADP(+)  (intracellular)
   KEGG R03264